De Novo Triacylglycerol Biosynthesis TG(24:0/22:5(7Z,10Z,13Z,16Z,19Z)/22:2(13Z,16Z)) (PW136632)

Organism: Mus musculus
Category: Metabolic
Propagated by homology from PW021484

Summary:
A triglyceride (TG, triacylglycerol, TAG, or triacylglyceride) is an ester derived from glycerol and three fatty acids. Triglycerides are the main constituents of body fat in humans and other animals, as well as vegetable fat. They are also present in the blood to enable the bidirectional transference of adipose fat and blood glucose from the liver, and are a major component of human skin oils. (Wikipedia) De novo biosynthesis of triglycerides is also known as the phosphatidic acid pathway, and it is mainly associated with the liver and adipose tissue. All membrane-localized enzymes are coloured dark green in the image. First, dihydroxyacetone phosphate (or glycerone phosphate) from glycolysis is used by the cytosolic enzyme glycerol-3-phosphate dehydrogenase [NAD(+)] to synthesize sn-glycerol 3-phosphate. Second, the mitochondrial outer membrane enzyme glycerol-3-phosphate acyltransferase esterifies an acyl-group to the sn-1 position of sn-glycerol 3-phosphate to form 1-acyl-sn-glycerol 3-phosphate (lysophosphatidic acid or LPA). The next three steps are localized to the endoplasmic reticulum membrane. The enzyme 1-acyl-sn-glycerol-3-phosphate acyltransferase converts LPA into phosphatidic acid (1,2-diacyl-sn-glycerol 3-phosphate) by esterifying an acyl-group to the sn-2 position of the glycerol backbone. Next, magnesium-dependent phosphatidate phosphatase catalyzes the conversion of phosphatidic acid into diacylglycerol. Last, the enzyme diacylglycerol O-acyltransferase synthesizes triacylglycerol from diacylglycerol and a fatty acyl-CoA.

Reactions among these elements:
1. Dihydroxyacetone phosphate + NADH => Glycerol 3-phosphate + NAD; catalysed by Glycerol-3-phosphate dehydrogenase [NAD(+)], cytoplasmic (Gpd1)
2. Tetracosanoyl-CoA   + Glycerol 3-phosphate => Coenzyme A + LysoPA(24:0/0:0); catalysed by Glycerol-3-phosphate acyltransferase (Gpam)
3. LysoPA(24:0/0:0) + Clupanodonoyl-CoA => Coenzyme A + PA(24:0/22:5(7Z,10Z,13Z,16Z,19Z)); catalysed by 1-Acyl-sn-glycerol-3-phosphate acyltransferase
4. PA(24:0/22:5(7Z,10Z,13Z,16Z,19Z)) + Water => DG(24:0/22:5(7Z,10Z,13Z,16Z,19Z)/0:0) + Phosphate; catalysed by Phosphatidate phosphatase
5. DG(24:0/22:5(7Z,10Z,13Z,16Z,19Z)/0:0) + Docosadienoyl-CoA => TG(24:0/22:5(7Z,10Z,13Z,16Z,19Z)/22:2(13Z,16Z)) + Coenzyme A; catalysed by Diacylglycerol O-acyltransferase

Proteins:
Glycerol-3-phosphate dehydrogenase [NAD(+)], cytoplasmic (Gpd1, P13707); Glycerol-3-phosphate dehydrogenase [NAD(+)], cytoplasmic (Gpd1, Q5DTS5); Glycerol-3-phosphate acyltransferase; 1-acyl-sn-glycerol-3-phosphate acyltransferase

Genes in the diagram:
Gpam, Agpat1, Lpin1, Dgat1

Metabolites:
Clupanodonoyl-CoA; Coenzyme A; DG(24:0/22:5(7Z,10Z,13Z,16Z,19Z)/0:0); Dihydroxyacetone phosphate; Docosadienoyl-CoA; Glycerol 3-phosphate; Hydrogen Ion; LysoPA(24:0/0:0); NAD; NADH; PA(24:0/22:5(7Z,10Z,13Z,16Z,19Z)); Phosphate; Tetracosanoyl-CoA  ; TG(24:0/22:5(7Z,10Z,13Z,16Z,19Z)/22:2(13Z,16Z)); Water